One subsystem of bin26.fa_assembly.RAST.mdl (vicru93/Community-scale-metabolic-modelling-in-AD), a genome-scale metabolic model of an organism or community that the file does not name: 5 reactions and 5 genes.
The model file names no subsystems; reactions are grouped by the subsystem or pathway that their identifiers have in BiGG, VMH, KEGG or MetaCyc, so a group may be only a fragment of its pathway.

1. 5,10-methylenetetrahydrofolate:NADP+ oxidoreductase, EC 1.5.1.5
   NADP + 5-10-Methylenetetrahydrofolate ⇌ NADPH + 5-10-Methenyltetrahydrofolate  (cytosol)
   Genes: bin26.fa_assembly.RAST.CDS.805

2. 5,10-Methenyltetrahydrofolate 5-hydrolase(decyclizing), EC 3.5.4.9
   H2O + 5-10-Methenyltetrahydrofolate ⇌ H+ + 10-Formyltetrahydrofolate  (cytosol)
   Genes: bin26.fa_assembly.RAST.CDS.805

3. S-Aminomethyldihydrolipoylprotein:(6S)-tetrahydrofolate aminomethyltransferase (ammonia-forming), EC 2.1.2.10
   H2O + 5-10-Methenyltetrahydrofolate ⇌ H+ + 5-Formyltetrahydrofolate  (cytosol)
   Genes: bin26.fa_assembly.RAST.CDS.1457 and bin26.fa_assembly.RAST.CDS.1457_mRNA

4. 5,6,7,8-Tetrahydrofolate:NADP+ oxidoreductase, EC 1.5.1.3
   NADP + Tetrahydrofolate ⇌ NADPH + H+ + Dihydrofolate  (cytosol)
   Genes: bin26.fa_assembly.RAST.CDS.1331 and bin26.fa_assembly.RAST.CDS.1331_mRNA

5. Dihydrofolate:NADP+ oxidoreductase, EC 1.5.1.3
   NADP + Dihydrofolate ⇌ NADPH + H+ + Folate  (cytosol)
   Genes: bin26.fa_assembly.RAST.CDS.1331 and bin26.fa_assembly.RAST.CDS.1331_mRNA

Subsystem: One carbon pool by folate